One subsystem of 1196180.3 (emmamglass/PATHGENN), a genome-scale metabolic model of Listeria monocytogenes serotype 1/2a str. 02-5993: 6 reactions and 7 genes.
The model file names no subsystems; reactions are grouped by the subsystem or pathway that their identifiers have in BiGG, VMH, KEGG or MetaCyc, so a group may be only a fragment of its pathway.
Identifiers like lmn:LM5578_0257 are KEGG genes, often of other species, which seem to stand in for this genome's matching genes.

1. Indole Acetamide Hydrolase, EC 3.5.1.4
   Indole-3-acetamide + H2O -> Indoleacetate + NH3  (cytosol)
   Genes: lmn:LM5578_0257 or lagg:B0E33_10030 or fbt:D770_25305 or lmn:LM5578_0928

2. Acetyl-CoA:aralkylamine N-acetyltransferase, EC 2.3.1.87
   Serotonin + Acetyl-CoA -> N-Acetylserotonin + CoA + H+  (cytosol)
   Genes: daf:Desaf_0496

3. Hydorogen-peroxide:hydrogen-peroxide oxidoreductase, EC 1.11.1.21, 1.11.1.6
   2 3-Hydroxyanthranilate + 4 O2 -> 2 O2- + Cinnavalininate + 2 H2O2 + 2 H+  (cytosol)
   Genes: lmn:LM5578_0074 or rsa:RSal33209_0845

4. L-tryptophan:oxygen 2,3-oxidoreductase (decyclizing), EC 1.13.11.11, 1.13.11.52
   O2 + L-Tryptophan -> N-Formylkynurenine  (cytosol)

5. Formylkynurenine hydrolase, EC 3.7.1.3
   N-Formylkynurenine + H2O -> Formylanthranilate + L-Alanine + H+  (cytosol)

6. N-Formylanthranilate amidohydrolase, EC 3.5.1.9
   Formylanthranilate + H2O <-> Formate + H+ + Anthranilate  (cytosol)

Subsystem: Tryptophan metabolism